# Streptomycin biosynthesis - Sulfolobus acidocaldarius DSM 639
KEGG pathway sai00521
Organism: Sulfolobus acidocaldarius DSM 639 (Prokaryotes > Archaea > Thermoproteota > Sulfolobus)
Genes are placed on KEGG's reference pathway by orthology. The organism may not use every step.
Class: Metabolism > Biosynthesis of other secondary metabolites

dTDP-L-Rha biosynthesis, Glc-1P => dTDP-L-Rha (module M00793, complete in this genome):
Step 1: D-Glucose 1-phosphate => dTDP-glucose. dTTP + D-Glucose 1-phosphate <=> Diphosphate + dTDP-glucose (R02328, EC 2.7.7.24). Catalysed by glucose-1-phosphate thymidylyltransferase: Saci_1703, Saci_2366; UDP-N-acetylglucosamine diphosphorylase / glucose-1-phosphate thymidylyltransferase / UDP-N-acetylgalactosamine diphosphorylase / glucosamine-1-phosphate N-acetyltransferase / galactosamine-1-phosphate N-acetyltransferase: Saci_0619.
Step 2: dTDP-glucose => dTDP-4-oxo-6-deoxy-D-glucose. dTDP-glucose <=> dTDP-4-oxo-6-deoxy-D-glucose + H2O (R06513, EC 4.2.1.46). Catalysed by dTDP-glucose 4,6-dehydratase: Saci_1704.
Step 3: dTDP-4-oxo-6-deoxy-D-glucose <=> dTDP-4-dehydro-beta-L-rhamnose (R06514, EC 5.1.3.13). Catalysed by dTDP-4-dehydrorhamnose 3,5-epimerase: Saci_1706.
Step 4: dTDP-4-dehydro-beta-L-rhamnose => dTDP-L-rhamnose. dTDP-L-rhamnose + NADP+ <=> dTDP-4-dehydro-beta-L-rhamnose + NADPH + H+ (R02777, EC 1.1.1.133). Catalysed by dTDP-4-dehydrorhamnose reductase: Saci_1705, Saci_2310.

Further reactions:
* D-Glucose 6-phosphate <=> 1D-myo-Inositol 3-phosphate (R07324, EC 5.5.1.4). Catalysed by myo-inositol-1-phosphate synthase: Saci_1419, mipS (Saci_2337).
* 1D-myo-Inositol 3-phosphate => myo-Inositol. 1D-myo-Inositol 3-phosphate + H2O <=> myo-Inositol + Orthophosphate (R01187, EC 3.1.3.25). Catalysed by myo-inositol-1(or 4)-monophosphatase: Saci_0930.

Other genes on the map:
* Saci_0806: phosphoglucomutase/phosphomannomutase [K28126; EC 5.4.2.13, 5.4.2.10]

Modules complete in this genome:
* dTDP-L-Rha biosynthesis, Glc-1P => dTDP-L-Rha (M00793)
